# O-Antigen nucleotide sugar biosynthesis - Hydrogenophaga sp. SL48
KEGG pathway hyx00541
Organism: Hydrogenophaga sp. SL48 (Prokaryotes > Bacteria > Betaproteobacteria > Hydrogenophaga)
Genes are placed on KEGG's reference pathway by orthology. The organism may not use every step.
Only part of this genome's gene assignments is listed here.
Class: Metabolism > Glycan biosynthesis and metabolism

Reactions
- GDP-mannose => GDP-4-dehydro-6-deoxy-D-mannose. GDP-mannose <=> GDP-4-dehydro-6-deoxy-D-mannose + H2O (R00888, EC 4.2.1.47). Catalysed by GDPmannose 4,6-dehydratase: gmd (IM738_03560).
- N-Acetyl-alpha-D-glucosamine 1-phosphate => UDP-N-acetyl-alpha-D-glucosamine. UTP + N-Acetyl-alpha-D-glucosamine 1-phosphate <=> Diphosphate + UDP-N-acetyl-alpha-D-glucosamine (R00416, EC 2.7.7.23). Catalysed by bifunctional UDP-N-acetylglucosamine pyrophosphorylase / glucosamine-1-phosphate N-acetyltransferase: glmU (IM738_25680).
